One subsystem of HepG2 (SysBioChalmers/EnzymeConstrained_humanModels), a genome-scale metabolic model of an organism or community that the file does not name: 71 reactions and 52 genes.

- arachidonate + 2 O2 → prostaglandin G2 in the endoplasmic reticulum. Prostaglandin-Endoperoxide Synthase (EC 1.14.99.1), encoded by PTGS2 or PTGS1.
- 2 H+ + prostaglandin G2 → H2O + prostaglandin H2 in the endoplasmic reticulum. Prostaglandin-Endoperoxide Synthase (EC 1.14.99.1), encoded by PTGS2 or PTGS1.
- prostaglandin H2 → prostaglandin I2 in the endoplasmic reticulum. HMR_1308 (EC 5.3.99.4), encoded by PTGIS.
- 6-oxo-prostaglandin F1alpha ⇌ H2O + prostaglandin I2 in the endoplasmic reticulum. HMR_1310, no gene assigned.
- prostaglandin H2 → thromboxane A2 in the endoplasmic reticulum. HMR_1313 (EC 5.3.99.5), encoded by TBXAS1.
- H2O + thromboxane A2 ⇌ thromboxane B2 in the endoplasmic reticulum. HMR 1315, no gene assigned.
- 11-dehydro-thromboxane B2 + H+ + NADH ⇌ NAD+ + thromboxane B2 in the cytosol. HMR 1317, no gene assigned.
- 6-oxo-prostaglandin E1 + 2 H+ + H2O ⇌ 6-oxo-prostaglandin F1alpha + H2O2 in the cytosol. HMR_1319, no gene assigned.
- 6-oxo-prostaglandin F1alpha ⇌ H2O + prostaglandin I2 in the cytosol. HMR 1318, no gene assigned.
- 6-oxo-prostaglandin F1alpha + H+ + NADH ⇌ NAD+ + prostaglandin F1alpha in the cytosol. HMR_1320, no gene assigned.
- H2O + prostaglandin A2 ⇌ prostaglandin E2 in the cytosol. HMR 1321 (EC 4.2.1.-), encoded by RPP14 or SCARF2.
- H2O + prostaglandin B2 ⇌ prostaglandin E2 in the cytosol. HMR_1324, no gene assigned.
- H2O + prostaglandin-PGE2-glyceryl ester ⇌ glycerol + prostaglandin E2 in the cytosol. HMR_1341 (EC 3.1.-.-), no gene assigned.
- H2O + prostaglandin-PGE2-1-glyceryl ester ⇌ glycerol + prostaglandin E2 in the cytosol. HMR_1342 (EC 3.1.-.-), no gene assigned.
- H2O + prostaglandin-PGE2-3-glyceryl ester ⇌ glycerol + prostaglandin E2 in the cytosol. HMR_1343 (EC 3.1.-.-), no gene assigned.
- 2-arachidonoylglycerol + H2O ⇌ arachidonate + glycerol in the cytosol. HMR_1347 (EC 3.5.1.99), encoded by FAAH.
- arachidonate + ethanolamine → anandamide + H2O in the cytosol. HMR_1346 (EC 3.5.1.99), encoded by FAAH.
- arachidonate + O2 → 8-peroxy-(5Z,9E,11Z,14Z)-eicosatetraenoate + H+ in the cytosol. HMR_1355, no gene assigned.
- 8-peroxy-(5Z,9E,11Z,14Z)-eicosatetraenoate + ascorbate + O2 → 5,9-cyclo-6,8-cycloperoxy-12-hydroperoxy-(10E,14Z)-eicosadienoate + monodehydroascorbate in the cytosol. HMR_1356, no gene assigned.
- 5,9-cyclo-6,8,12-trihydroxy-(10E,14Z)-eicosadienoic acid + dehydroascorbic acid + H2O ⇌ 5,9-cyclo-6,8-cycloperoxy-12-hydroperoxy-(10E,14Z)-eicosadienoate + ascorbate + 2 H+ in the cytosol. HMR_1357, no gene assigned.
- 9-peroxy-(5Z,7E,11Z,14Z)-eicosatetraenoate + ascorbate + O2 → 9,11-cycloperoxy-5-hydroperoxy-(6E,14Z)-eicosadienoate + monodehydroascorbate in the cytosol. HMR_1359, no gene assigned.
- 5,9,11-trihydroxyprosta-(6E,14Z)-dien-1-oate + dehydroascorbic acid + H2O ⇌ 9,11-cycloperoxy-5-hydroperoxy-(6E,14Z)-eicosadienoate + ascorbate + 2 H+ in the cytosol. HMR_1360, no gene assigned.
- 11-peroxy-(5Z,8Z,12E,14Z)-eicosatetraenoate + ascorbate + O2 → 9,11-cycloperoxy-15-hydroperoxy-(5Z,13E)-eicosadienoate + monodehydroascorbate in the cytosol. HMR_1362, no gene assigned.
- 9,11,15-trihydroxyprosta-(5Z,13E)-dien-1-oate + H2O ⇌ 9,11-cycloperoxy-15-hydroperoxy-(5Z,13E)-eicosadienoate + 4 H+ in the cytosol. HMR_1363, no gene assigned.
- 12-peroxy-(5Z,8Z,10E,14Z)-eicosatetraenoate + ascorbate + O2 → 11,15-cyclo-12,14-cycloperoxy-8-hydroperoxy-(5Z,9E)-eicosadienoate + monodehydroascorbate in the cytosol. HMR_1365, no gene assigned.
- 11,15-cyclo-12,14-cycloperoxy-8-hydroperoxy-(5Z,9E)-eicosadienoate + 4 H+ ⇌ 11,15-cyclo-8,12,14-trihydroxy-(5Z,9E)-eicosadienoic acid + H2O in the cytosol. HMR_1366, no gene assigned.
- 9-peroxy-(5Z,7E,11Z,14Z)-eicosatetraenoate + H+ ⇌ arachidonate + O2- in the cytosol. HMR_1358, no gene assigned.
- 11-peroxy-(5Z,8Z,12E,14Z)-eicosatetraenoate + H+ ⇌ arachidonate + O2- in the cytosol. HMR_1361, no gene assigned.
- 12-peroxy-(5Z,8Z,10E,14Z)-eicosatetraenoate + H+ ⇌ arachidonate + O2- in the cytosol. HMR_1364, no gene assigned.
- prostaglandin A2 ⇌ prostaglandin C2 in the cytosol. HMR_1322 (EC 5.3.-.-), no gene assigned.
- prostaglandin B2 ⇌ prostaglandin C2 in the cytosol. HMR_1323 (EC 5.3.3.9), no gene assigned.
- 15-keto-prostaglandin F2alpha + H+ + NADH ⇌ NAD+ + prostaglandin F2alpha in the cytosol. HMR_1328, no gene assigned.
- NAD+ + prostaglandin F2alpha → H+ + NADH + prostaglandin H2 in the cytosol. HMR 1325 (EC 1.1.1.188), encoded by AKR1C3.
- prostaglandin H2 → prostaglandin E2 in the cytosol. HMR_1312 (EC 5.3.99.3), encoded by PTGES3 or PTGES2 or PTGES.
- prostaglandin H2 → prostaglandin D2 in the cytosol. HMR_1330 (EC 5.3.99.2), encoded by PTGDS or HPGDS.
- H+ + NADPH + prostaglandin D2 ⇌ NADP+ + prostaglandin F2alpha in the cytosol. (5Z, 13E)- (15S)-9Alpha, 11Alpha, 15-Trihydroxyprosta-5, 13-Dienoate:NADP+ 11-Oxidoreductase (EC 1.1.1.188), encoded by AKR1C3.
- NADP+ + prostaglandin F2alpha → H+ + NADPH + prostaglandin H2 in the cytosol. HMR_1326 (EC 1.1.1.188), encoded by AKR1C3.
- 12(S)-HHT + malonic-dialdehyde ⇌ prostaglandin H2 in the cytosol. HMR_1339 (EC 5.3.99.5), encoded by TBXAS1.
- NADP+ + prostaglandin F2alpha → H+ + NADPH + prostaglandin E2 in the cytosol. HMR_1327 (EC 1.1.1.184, 1.1.1.189), encoded by DHRS4 or CBR1 or CBR3 or AKR1C3.
- H2O + prostaglandin J2 ⇌ prostaglandin D2 in the cytosol. HMR 1332, no gene assigned.
- 15-deoxy-PGD2 + H2O ⇌ prostaglandin D2 in the cytosol. HMR_1334, no gene assigned.
- 15-dehydro-prostaglandin D2 + H+ + NADPH ⇌ NADP+ + prostaglandin D2 in the cytosol. HMR_1336, no gene assigned.
- 15-deoxy-delta-12,14-PGD2 + H2O ⇌ prostaglandin D2 in the cytosol. HMR_1338, no gene assigned.
- 9-deoxy-delta12-PGD2 + H2O ⇌ 2 H+ + prostaglandin D2 in the cytosol. HMR_1383, no gene assigned.
- H2O + prostaglandin J2 ⇌ prostaglandin D2 in the endoplasmic reticulum. HMR_1333, no gene assigned.
- delta-12-prostaglandin J2 + H2O ⇌ prostaglandin D2 in the endoplasmic reticulum. HMR_1335, no gene assigned.
- 13,14-dihydro-15-keto-PGD2 ⇌ 15-dehydro-prostaglandin D2 + 2 H+ in the cytosol. HMR_1337, no gene assigned.
- 15-oxo-prostaglandin E2-glyceryl ester + H+ + NADPH ⇌ NADP+ + prostaglandin-PGE2-glyceryl ester in the cytosol. HMR_1344 (EC 1.1.1.141), encoded by HPGD.
- H2O + prostaglandin-PGB2-glyceryl ester ⇌ prostaglandin-PGE2-glyceryl ester in the cytosol. HMR_1345, no gene assigned.
- 1-lyso-2-arachidonoyl-phosphatidate + H2O ⇌ 2-arachidonoylglycerol + Pi in the cytosol. HMR_1352 (EC 3.1.3.4), encoded by PLPP1 or LPIN2 or PLPPR2 or PLPPR4 or PLPPR3 or LPIN3 or LPIN1 or PLPP2 or PLPP5 or PLPP3 or PLPP4.
- 2-arachidonoylglycerol + O2 → 12-hydroperoxyeicosatetraenoate-glyceryl-ester in the cytosol. HMR_1350 (EC 1.14.99.1), encoded by PTGS2 or PTGS1.
- GSH + prostaglandin A2 ⇌ S-(PGA2)-glutathione in the cytosol. HMR_1370 (EC 2.5.1.18), encoded by MGST1 or GSTO2 or GSTP1 or MGST2 or GSTT2 or GSTZ1 or GSTT2B or GSTM1 or GSTM5 or GSTM3 or MGST3 or PTGES or GSTO1 or HPGDS or GSTM4 or GSTA4 or GSTA3 or GSTA5 or ENSG00000184674 or GSTK1 or GSTM2 or GSTA1 or GSTA2.
- 15-deoxy-delta-12,14-PGJ2 + H2O ⇌ delta-12-prostaglandin J2 in the cytosol. HMR_1374, no gene assigned.
- delta-12-prostaglandin J2 ⇌ prostaglandin J2 in the cytosol. HMR 1373, no gene assigned.
- GSH + prostaglandin J2 ⇌ S-(PGJ2)-glutathione in the cytosol. HMR_1367 (EC 1.1.1.188, 2.5.1.18), encoded by MGST1 or GSTO2 or GSTP1 or MGST2 or GSTT2 or GSTZ1 or GSTT2B or GSTM1 or GSTM5 or GSTM3 or MGST3 or PTGES or GSTO1 or HPGDS or GSTM4 or GSTA4 or GSTA3 or GSTA5 or ENSG00000184674 or AKR1C3 or ENSG00000196326 or GSTK1 or GSTM2 or GSTA1 or GSTA2.
- 15-deoxy-prostaglandin J2 + H2O ⇌ prostaglandin J2 in the cytosol. HMR_1375, no gene assigned.
- 15-deoxy-prostaglandin J2 + H2O ⇌ delta-12-prostaglandin J2 in the cytosol. HMR_1376, no gene assigned.
- delta-12-prostaglandin J2 + GSH ⇌ S-(9-deoxy-delta9,12-PGD2)-glutathione in the cytosol. HMR_1379 (EC 2.5.1.18), encoded by MGST1 or GSTO2 or GSTP1 or MGST2 or GSTT2 or GSTZ1 or GSTT2B or GSTM1 or GSTM5 or GSTM3 or MGST3 or PTGES or GSTO1 or HPGDS or GSTM4 or GSTA4 or GSTA3 or GSTA5 or ENSG00000184674 or GSTK1 or GSTM2 or GSTA1 or GSTA2.
- H+ + NADPH + S-(9-deoxy-delta9,12-PGD2)-glutathione ⇌ NADP+ + S-(11-OH-9-deoxy-delta9,12-PGD2)-glutathione in the cytosol. HMR_1382 (EC 1.1.1.188), encoded by AKR1C3.
- 9-deoxy-delta12-PGD2 + GSH ⇌ S-(9-deoxy-delta12-PGD2)-glutathione in the cytosol. HMR_1384 (EC 2.5.1.18), encoded by MGST1 or GSTO2 or GSTP1 or MGST2 or GSTT2 or GSTZ1 or GSTT2B or GSTM1 or GSTM5 or GSTM3 or MGST3 or PTGES or GSTO1 or HPGDS or GSTM4 or GSTA4 or GSTA3 or GSTA5 or ENSG00000184674 or GSTK1 or GSTM2 or GSTA1 or GSTA2.
- H+ + NADPH + S-(9-deoxy-delta12-PGD2)-glutathione ⇌ NADP+ + S-(11-hydroxy-9-deoxy-delta12-PGD2)-glutathione in the cytosol. HMR_1387 (EC 1.1.1.188), encoded by AKR1C3.
- dihomo-gamma-linolenate + 2 O2 → 15-HpETrE in the cytosol. Arachidonate 15-Lipoxygenase (EC 1.13.11.33), encoded by ALOX15 or ALOX15B.
- 15(S)-HETrE + H2O ⇌ 15-HpETrE + 2 H+ in the cytosol. HMR_1389, no gene assigned.
- dihomo-gamma-linolenate + 2 O2 → prostaglandin G1 in the cytosol. Prostaglandin-Endoperoxide Synthase (EC 1.14.99.1), encoded by PTGS2 or PTGS1.
- dihomo-gamma-linolenate + 2 O2 → prostaglandin G1 in the endoplasmic reticulum. HMR_1391 (EC 1.14.99.1), encoded by PTGS2 or PTGS1.
- 2 H+ + prostaglandin G1 ⇌ H2O + prostaglandin H1 in the endoplasmic reticulum. HMR_1393 (EC 1.14.99.1), encoded by PTGS2 or PTGS1.
- H2O + prostaglandin A1 ⇌ prostaglandin E1 in the cytosol. HMR_1395 (EC 4.2.1.-), encoded by RPP14 or SCARF2.
- prostaglandin E1 ⇌ prostaglandin H1 in the cytosol. HMR_1394 (EC 5.3.99.3), encoded by PTGES3 or PTGES2 or PTGES.
- GSH + prostaglandin A1 ⇌ S-(PGA1)-glutathione in the cytosol. HMR_1398 (EC 2.5.1.18), encoded by MGST1 or GSTO2 or GSTP1 or MGST2 or GSTT2 or GSTZ1 or GSTT2B or GSTM1 or GSTM5 or GSTM3 or MGST3 or PTGES or GSTO1 or HPGDS or GSTM4 or GSTA4 or GSTA3 or GSTA5 or ENSG00000184674 or GSTK1 or GSTM2 or GSTA1 or GSTA2.
- prostaglandin A1 ⇌ prostaglandin C1 in the cytosol. HMR_1401 (EC 5.3.3.9), no gene assigned.
- prostaglandin B1 ⇌ prostaglandin C1 in the cytosol. HMR_1402 (EC 5.3.3.9), no gene assigned.

Subsystem: prostaglandin biosynthesis